Pathway: Metabolic pathways - Yersinia alsatica (part 3 of 10)
KEGG pathway yas01100
Organism: Yersinia alsatica (Prokaryotes > Bacteria > Enterobacteria > Yersinia)
Projected from a reference pathway through KEGG orthologs, so not all of it need apply to this organism.

Cobalamin biosynthesis, cobyrinate a,c-diamide => cobalamin (module M00122, complete in this genome):
(7) N1-(5-Phospho-alpha-D-ribosyl)-5,6-dimethylbenzimidazole <=> alpha-Ribazole. N1-(5-Phospho-alpha-D-ribosyl)-5,6-dimethylbenzimidazole + H2O <=> alpha-Ribazole + Orthophosphate (R04594, EC 3.1.3.73). Catalysed by alpha-ribazole phosphatase: N0H69_16970.
(8) Adenosine-GDP-cobinamide + alpha-Ribazole <=> Cobamide coenzyme. Cobamide coenzyme + GMP <=> Adenosine-GDP-cobinamide + alpha-Ribazole (R05223, EC 2.7.8.26). Catalysed by adenosylcobinamide-GDP ribazoletransferase: cobS (N0H69_16975).

Pimeloyl-ACP biosynthesis, BioC-BioH pathway, malonyl-ACP => pimeloyl-ACP (module M00572, complete in this genome):
(1) Malonyl-[acyl-carrier protein] <=> Malonyl-[acp] methyl ester. S-Adenosyl-L-methionine + Malonyl-[acyl-carrier protein] <=> S-Adenosyl-L-homocysteine + Malonyl-[acp] methyl ester (R09543, EC 2.1.1.197). Catalysed by malonyl-CoA O-methyltransferase: bioC (N0H69_18045).
(2) Malonyl-[acp] methyl ester <=> 3-Ketoglutaryl-[acp] methyl ester. Malonyl-[acp] methyl ester + Malonyl-[acyl-carrier protein] <=> 3-Ketoglutaryl-[acp] methyl ester + CO2 + Acyl-carrier protein (R10115, EC 2.3.1.179, 2.3.1.41). Catalysed by 3-oxoacyl-[acyl-carrier-protein] synthase I: N0H69_08110, fabB; 3-oxoacyl-[acyl-carrier-protein] synthase II: N0H69_04205, N0H69_08125, fabF.
(3) 3-Ketoglutaryl-[acp] methyl ester <=> 3-Hydroxyglutaryl-[acp] methyl ester. 3-Ketoglutaryl-[acp] methyl ester + NADPH + H+ <=> 3-Hydroxyglutaryl-[acp] methyl ester + NADP+ (R10116, EC 1.1.1.100). Catalysed by 3-oxoacyl-[acyl-carrier protein] reductase: N0H69_04220, N0H69_08120, fabG, N0H69_13945.
(4) 3-Hydroxyglutaryl-[acp] methyl ester <=> Enoylglutaryl-[acp] methyl ester. 3-Hydroxyglutaryl-[acp] methyl ester <=> Enoylglutaryl-[acp] methyl ester + H2O (R10117, EC 4.2.1.59). Catalysed by 3-hydroxyacyl-[acyl-carrier-protein] dehydratase: fabZ.
(5) Enoylglutaryl-[acp] methyl ester <=> Glutaryl-[acp] methyl ester. Enoylglutaryl-[acp] methyl ester + NADPH + H+ <=> Glutaryl-[acp] methyl ester + NADP+ (R10118, EC 1.3.1.10). Catalysed by enoyl-[acyl-carrier protein] reductase I: fabI.
(6) Glutaryl-[acp] methyl ester <=> 3-Ketopimeloyl-[acp] methyl ester. Glutaryl-[acp] methyl ester + Malonyl-[acyl-carrier protein] <=> 3-Ketopimeloyl-[acp] methyl ester + CO2 + Acyl-carrier protein (R10119, EC 2.3.1.179, 2.3.1.41). Catalysed by 3-oxoacyl-[acyl-carrier-protein] synthase I: N0H69_08110, fabB; 3-oxoacyl-[acyl-carrier-protein] synthase II: N0H69_04205, N0H69_08125, fabF.
(7) 3-Ketopimeloyl-[acp] methyl ester <=> 3-Hydroxypimeloyl-[acp] methyl ester. 3-Ketopimeloyl-[acp] methyl ester + NADPH + H+ <=> 3-Hydroxypimeloyl-[acp] methyl ester + NADP+ (R10120, EC 1.1.1.100). Catalysed by 3-oxoacyl-[acyl-carrier protein] reductase: N0H69_04220, N0H69_08120, fabG, N0H69_13945.
(8) 3-Hydroxypimeloyl-[acp] methyl ester <=> Enoylpimeloyl-[acp] methyl ester. 3-Hydroxypimeloyl-[acp] methyl ester <=> Enoylpimeloyl-[acp] methyl ester + H2O (R10121, EC 4.2.1.59). Catalysed by 3-hydroxyacyl-[acyl-carrier-protein] dehydratase: fabZ.
(9) Enoylpimeloyl-[acp] methyl ester <=> Pimeloyl-[acyl-carrier protein] methyl ester. Enoylpimeloyl-[acp] methyl ester + NADPH + H+ <=> Pimeloyl-[acyl-carrier protein] methyl ester + NADP+ (R10122, EC 1.3.1.10). Catalysed by enoyl-[acyl-carrier protein] reductase I: fabI.
(10) Pimeloyl-[acyl-carrier protein] methyl ester <=> Pimeloyl-[acyl-carrier protein]. Pimeloyl-[acyl-carrier protein] methyl ester + H2O <=> Pimeloyl-[acyl-carrier protein] + Methanol (R09725, EC 3.1.1.85). Catalysed by pimeloyl-[acyl-carrier protein] methyl ester esterase: bioH (N0H69_00880).

Riboflavin biosynthesis, plants and bacteria, GTP => riboflavin/FMN/FAD (module M00125, complete in this genome):
(1) GTP <=> 2,5-Diamino-6-(5-phospho-D-ribosylamino)pyrimidin-4(3H)-one. GTP + 4 H2O <=> Formate + 2,5-Diamino-6-(5-phospho-D-ribosylamino)pyrimidin-4(3H)-one + 2 Orthophosphate (R00425, EC 3.5.4.25). Catalysed by GTP cyclohydrolase II: ribA (N0H69_14565).
(2) 2,5-Diamino-6-(5-phospho-D-ribosylamino)pyrimidin-4(3H)-one <=> 5-Amino-6-(5'-phosphoribosylamino)uracil. 2,5-Diamino-6-(5-phospho-D-ribosylamino)pyrimidin-4(3H)-one + H2O <=> 5-Amino-6-(5'-phosphoribosylamino)uracil + Ammonia (R03459, EC 3.5.4.26). Catalysed by diaminohydroxyphosphoribosylaminopyrimidine deaminase / 5-amino-6-(5-phosphoribosylamino)uracil reductase: ribD (N0H69_19860).
(3) 5-Amino-6-(5'-phosphoribosylamino)uracil <=> 5-Amino-6-(5'-phospho-D-ribitylamino)uracil. 5-Amino-6-(5'-phospho-D-ribitylamino)uracil + NADP+ <=> 5-Amino-6-(5'-phosphoribosylamino)uracil + NADPH + H+ (R03458, EC 1.1.1.193). Catalysed by diaminohydroxyphosphoribosylaminopyrimidine deaminase / 5-amino-6-(5-phosphoribosylamino)uracil reductase: ribD.
(4) 5-Amino-6-(5'-phospho-D-ribitylamino)uracil <=> 5-Amino-6-(1-D-ribitylamino)uracil. 5-Amino-6-(5'-phospho-D-ribitylamino)uracil + H2O <=> 5-Amino-6-(1-D-ribitylamino)uracil + Orthophosphate (R07280, EC 3.1.3.104). Catalysed by FMN hydrolase / 5-amino-6-(5-phospho-D-ribitylamino)uracil phosphatase: N0H69_15950; FMN hydrolase / 5-amino-6-(5-phospho-D-ribitylamino)uracil phosphatase: yigB (N0H69_20940).
(5) New starting compound: D-Ribulose 5-phosphate <=> L-3,4-Dihydroxybutan-2-one 4-phosphate. D-Ribulose 5-phosphate <=> L-3,4-Dihydroxybutan-2-one 4-phosphate + Formate (R07281, EC 4.1.99.12). Catalysed by 3,4-dihydroxy 2-butanone 4-phosphate synthase: ribB (N0H69_06070).
(6) 5-Amino-6-(1-D-ribitylamino)uracil + L-3,4-Dihydroxybutan-2-one 4-phosphate <=> 6,7-Dimethyl-8-(D-ribityl)lumazine. 5-Amino-6-(1-D-ribitylamino)uracil + L-3,4-Dihydroxybutan-2-one 4-phosphate <=> 6,7-Dimethyl-8-(D-ribityl)lumazine + 2 H2O + Orthophosphate (R04457, EC 2.5.1.78). Catalysed by 6,7-dimethyl-8-ribityllumazine synthase: ribE (N0H69_19855).
(7) 6,7-Dimethyl-8-(D-ribityl)lumazine <=> Riboflavin. 2 6,7-Dimethyl-8-(D-ribityl)lumazine <=> Riboflavin + 5-Amino-6-(1-D-ribitylamino)uracil (R00066, EC 2.5.1.9). Catalysed by riboflavin synthase: N0H69_13490.
(8) Riboflavin <=> FMN. ATP + Riboflavin <=> ADP + FMN (R00549, EC 2.7.1.26). Catalysed by riboflavin kinase / FMN adenylyltransferase: ribF (N0H69_03355).
(9) FMN <=> FAD. ATP + FMN <=> Diphosphate + FAD (R00161, EC 2.7.7.2). Catalysed by riboflavin kinase / FMN adenylyltransferase: ribF.

Menaquinone biosynthesis, chorismate (+ polyprenyl-PP) => menaquinol (module M00116, complete in this genome):
(1) Chorismate <=> Isochorismate (R01717, EC 5.4.4.2). Catalysed by isochorismate synthase: N0H69_06390; menaquinone-specific isochorismate synthase: menF (N0H69_10370).
(2) Isochorismate <=> 2-Succinyl-5-enolpyruvyl-6-hydroxy-3-cyclohexene-1-carboxylate. Isochorismate + 2-Oxoglutarate <=> 2-Succinyl-5-enolpyruvyl-6-hydroxy-3-cyclohexene-1-carboxylate + CO2 (R08165, EC 2.2.1.9). Catalysed by 2-succinyl-5-enolpyruvyl-6-hydroxy-3-cyclohexene-1-carboxylate synthase: menD (N0H69_10375).
(3) 2-Succinyl-5-enolpyruvyl-6-hydroxy-3-cyclohexene-1-carboxylate <=> (1R,6R)-6-Hydroxy-2-succinylcyclohexa-2,4-diene-1-carboxylate. 2-Succinyl-5-enolpyruvyl-6-hydroxy-3-cyclohexene-1-carboxylate <=> (1R,6R)-6-Hydroxy-2-succinylcyclohexa-2,4-diene-1-carboxylate + Pyruvate (R08166, EC 4.2.99.20). Catalysed by 2-succinyl-6-hydroxy-2,4-cyclohexadiene-1-carboxylate synthase: menH (N0H69_10380).
(4) (1R,6R)-6-Hydroxy-2-succinylcyclohexa-2,4-diene-1-carboxylate <=> 2-Succinylbenzoate. 2-Succinylbenzoate + H2O <=> (1R,6R)-6-Hydroxy-2-succinylcyclohexa-2,4-diene-1-carboxylate (R04031, EC 4.2.1.113). Catalysed by o-succinylbenzoate synthase: menC (N0H69_10390).
(5) 2-Succinylbenzoate <=> 2-Succinylbenzoyl-CoA. ATP + 2-Succinylbenzoate + CoA <=> AMP + Diphosphate + 2-Succinylbenzoyl-CoA (R04030, EC 6.2.1.26). Catalysed by o-succinylbenzoate---CoA ligase: menE (N0H69_10395).
(6) 2-Succinylbenzoyl-CoA <=> 1,4-Dihydroxy-2-naphthoyl-CoA. 2-Succinylbenzoyl-CoA <=> 1,4-Dihydroxy-2-naphthoyl-CoA + H2O (R07263, EC 4.1.3.36). Catalysed by naphthoate synthase: menB (N0H69_10385).
(7) 1,4-Dihydroxy-2-naphthoyl-CoA <=> 1,4-Dihydroxy-2-naphthoate. 1,4-Dihydroxy-2-naphthoyl-CoA + H2O <=> 1,4-Dihydroxy-2-naphthoate + CoA (R07262, EC 3.1.2.28). Catalysed by 1,4-dihydroxy-2-naphthoyl-CoA hydrolase: N0H69_13415.
(8) 1,4-Dihydroxy-2-naphthoate + all-trans-Polyprenyl diphosphate <=> Demethylmenaquinol. all-trans-Polyprenyl diphosphate + 1,4-Dihydroxy-2-naphthoate <=> Demethylmenaquinol + Diphosphate + CO2 (R10757, EC 2.5.1.74). Catalysed by 1,4-dihydroxy-2-naphthoate polyprenyltransferase: N0H69_21415.
(9) Demethylmenaquinol <=> Menaquinol. Demethylmenaquinol + S-Adenosyl-L-methionine <=> Menaquinol + S-Adenosyl-L-homocysteine (R09736, EC 2.1.1.163). Catalysed by demethylmenaquinone methyltransferase / 2-methoxy-6-polyprenyl-1,4-benzoquinol methylase: ubiE (N0H69_20630).

Ubiquinone biosynthesis, prokaryotes, chorismate (+ polyprenyl-PP) => ubiquinol (module M00117, complete in this genome):
(1) Chorismate <=> 4-Hydroxybenzoate. 4-Hydroxybenzoate + Pyruvate <=> Chorismate (R01302, EC 4.1.3.40). Catalysed by chorismate lyase: ubiC (N0H69_04895).
(2) 4-Hydroxybenzoate + all-trans-Polyprenyl diphosphate <=> 4-Hydroxy-3-polyprenylbenzoate. all-trans-Polyprenyl diphosphate + 4-Hydroxybenzoate <=> 4-Hydroxy-3-polyprenylbenzoate + Diphosphate (R05000, EC 2.5.1.39). Catalysed by 4-hydroxybenzoate polyprenyltransferase: ubiA (N0H69_04900).
(3) 4-Hydroxy-3-polyprenylbenzoate <=> 2-Polyprenylphenol. 2-Polyprenylphenol + CO2 <=> 4-Hydroxy-3-polyprenylbenzoate (R04985, EC 4.1.1.98). Catalysed by 4-hydroxy-3-polyprenylbenzoate decarboxylase: ubiD (N0H69_20585); flavin prenyltransferase: N0H69_10100.
(4) 2-Polyprenylphenol <=> 2-Polyprenyl-6-hydroxyphenol. 2-Polyprenylphenol + NADPH + H+ + Oxygen <=> 2-Polyprenyl-6-hydroxyphenol + NADP+ + H2O (R08768, EC 1.14.13.240). Catalysed by 2-polyprenylphenol 6-hydroxylase: ubiI (N0H69_07340).
(5) 2-Polyprenyl-6-hydroxyphenol <=> 2-Polyprenyl-6-methoxyphenol. 2-Polyprenyl-6-hydroxyphenol + S-Adenosyl-L-methionine <=> 2-Polyprenyl-6-methoxyphenol + S-Adenosyl-L-homocysteine (R08769, EC 2.1.1.222). Catalysed by 2-polyprenyl-6-hydroxyphenyl methylase / 3-demethylubiquinone-9 3-methyltransferase: ubiG (N0H69_10440).
(6) 2-Polyprenyl-6-methoxyphenol <=> 2-Methoxy-6-all-trans-polyprenyl-1,4-benzoquinol. 2-Polyprenyl-6-methoxyphenol + Oxygen <=> 2-Methoxy-6-all-trans-polyprenyl-1,4-benzoquinol + H2O (R12658, EC 1.14.13.-). Catalysed by 2-octaprenyl-6-methoxyphenol hydroxylase: ubiH (N0H69_07335).
(7) 2-Methoxy-6-all-trans-polyprenyl-1,4-benzoquinol <=> 5-Methoxy-2-methyl-3-(all-trans-polyprenyl)benzene-1,4-diol. S-Adenosyl-L-methionine + 2-Methoxy-6-all-trans-polyprenyl-1,4-benzoquinol <=> S-Adenosyl-L-homocysteine + 5-Methoxy-2-methyl-3-(all-trans-polyprenyl)benzene-1,4-diol (R09737, EC 2.1.1.201). Catalysed by demethylmenaquinone methyltransferase / 2-methoxy-6-polyprenyl-1,4-benzoquinol methylase: ubiE.
(8) 5-Methoxy-2-methyl-3-(all-trans-polyprenyl)benzene-1,4-diol <=> 3-Demethylubiquinol. 5-Methoxy-2-methyl-3-(all-trans-polyprenyl)benzene-1,4-diol + Reduced acceptor + Oxygen <=> 3-Demethylubiquinol + Acceptor + H2O (R12067, EC 1.14.99.60). Catalysed by 3-demethoxyubiquinol 3-hydroxylase: ubiF (N0H69_18520).
(9) 3-Demethylubiquinol <=> Ubiquinol. S-Adenosyl-L-methionine + 3-Demethylubiquinol <=> S-Adenosyl-L-homocysteine + Ubiquinol (R12657, EC 2.1.1.64). Catalysed by 2-polyprenyl-6-hydroxyphenyl methylase / 3-demethylubiquinone-9 3-methyltransferase: ubiG.

Thiamine biosynthesis, prokaryotes, AIR (+ DXP/tyrosine) => TMP/TPP (module M00127, complete in this genome):
(1) Sulfur-carrier protein <=> Adenylyl-[sulfur-carrier protein]. Sulfur-carrier protein + ATP <=> Adenylyl-[sulfur-carrier protein] + Diphosphate (R07459, EC 2.7.7.73). Catalysed by sulfur carrier protein ThiS adenylyltransferase: N0H69_20425.
(2) Adenylyl-[sulfur-carrier protein] <=> Thiocarboxy-[sulfur-carrier protein]. [Enzyme]-S-sulfanylcysteine + Adenylyl-[sulfur-carrier protein] + Reduced acceptor <=> AMP + Thiocarboxy-[sulfur-carrier protein] + [Enzyme]-cysteine + Acceptor (R07461, EC 2.8.1.4). Catalysed by tRNA uracil 4-sulfurtransferase: thiI (N0H69_19820).
(3) New starting compound: L-Tyrosine <=> Iminoglycine. L-Tyrosine + S-Adenosyl-L-methionine + Reduced acceptor <=> Iminoglycine + 4-Cresol + 5'-Deoxyadenosine + L-Methionine + Acceptor (R10246, EC 4.1.99.19). Catalysed by 2-iminoacetate synthase: thiH (N0H69_20440).
(4) 1-Deoxy-D-xylulose 5-phosphate + Iminoglycine + Thiocarboxy-[sulfur-carrier protein] <=> 2-[(2R,5Z)-2-Carboxy-4-methylthiazol-5(2H)-ylidene]ethyl phosphate. 1-Deoxy-D-xylulose 5-phosphate + Iminoglycine + Thiocarboxy-[sulfur-carrier protein] <=> 2-[(2R,5Z)-2-Carboxy-4-methylthiazol-5(2H)-ylidene]ethyl phosphate + Sulfur-carrier protein + 2 H2O (R10247, EC 2.8.1.10). Catalysed by thiazole synthase: N0H69_20435.
(5) 2-[(2R,5Z)-2-Carboxy-4-methylthiazol-5(2H)-ylidene]ethyl phosphate <=> 2-(2-Carboxy-4-methylthiazol-5-yl)ethyl phosphate. Reaction R09977. No gene is listed for this step.
(6) New starting compound: Aminoimidazole ribotide <=> 4-Amino-2-methyl-5-(phosphooxymethyl)pyrimidine. Aminoimidazole ribotide + S-Adenosyl-L-methionine <=> 4-Amino-2-methyl-5-(phosphooxymethyl)pyrimidine + 5'-Deoxyadenosine + L-Methionine + Formate + CO (R03472, EC 4.1.99.17). Catalysed by phosphomethylpyrimidine synthase: thiC (N0H69_20415).
(7) 4-Amino-2-methyl-5-(phosphooxymethyl)pyrimidine <=> 4-Amino-5-hydroxymethyl-2-methylpyrimidine diphosphate. ATP + 4-Amino-2-methyl-5-(phosphooxymethyl)pyrimidine <=> ADP + 4-Amino-5-hydroxymethyl-2-methylpyrimidine diphosphate (R04509, EC 2.7.4.7). Catalysed by hydroxymethylpyrimidine/phosphomethylpyrimidine kinase: thiD (N0H69_08915).
(8) 4-Amino-5-hydroxymethyl-2-methylpyrimidine diphosphate + 2-(2-Carboxy-4-methylthiazol-5-yl)ethyl phosphate <=> Thiamin monophosphate. 4-Amino-5-hydroxymethyl-2-methylpyrimidine diphosphate + 2-(2-Carboxy-4-methylthiazol-5-yl)ethyl phosphate <=> Thiamin monophosphate + Diphosphate + CO2 (R10712, EC 2.5.1.3). Catalysed by thiamine-phosphate pyrophosphorylase: thiE (N0H69_20420).
(9) Thiamin monophosphate <=> Thiamin diphosphate. ATP + Thiamin monophosphate <=> ADP + Thiamin diphosphate (R00617, EC 2.7.4.16). Catalysed by thiamine-monophosphate kinase: thiL (N0H69_19845).

Deoxyribonucleotide biosynthesis, ADP/GDP/CDP/UDP => dATP/dGTP/dCTP/dUTP (module M00053, complete in this genome):
(1) ADP <=> dADP. dADP + Thioredoxin disulfide + H2O <=> Thioredoxin + ADP (R02017, EC 1.17.4.1). Catalysed by ribonucleoside-diphosphate reductase alpha chain: nrdE (N0H69_08220), nrdA (N0H69_10435); ribonucleoside-diphosphate reductase beta chain: nrdF (N0H69_08215), nrdB (N0H69_10430).
(2) dADP <=> dATP. ATP + dADP <=> ADP + dATP (R01137, EC 2.7.4.6). Catalysed by nucleoside-diphosphate kinase: ndk (N0H69_08810).
(3) New starting compound: GDP <=> dGDP. dGDP + Thioredoxin disulfide + H2O <=> GDP + Thioredoxin (R02019, EC 1.17.4.1). Catalysed by ribonucleoside-diphosphate reductase alpha chain: nrdE, nrdA; ribonucleoside-diphosphate reductase beta chain: nrdF, nrdB.
(4) dGDP <=> dGTP. ATP + dGDP <=> ADP + dGTP (R01857, EC 2.7.4.6). Catalysed by nucleoside-diphosphate kinase: ndk.
(5) New starting compound: CDP <=> dCDP. dCDP + Thioredoxin disulfide + H2O <=> Thioredoxin + CDP (R02024, EC 1.17.4.1). Catalysed by ribonucleoside-diphosphate reductase alpha chain: nrdE, nrdA; ribonucleoside-diphosphate reductase beta chain: nrdF, nrdB.
(6) dCDP <=> dCTP. ATP + dCDP <=> ADP + dCTP (R02326, EC 2.7.4.6). Catalysed by nucleoside-diphosphate kinase: ndk.
(7) New starting compound: UDP <=> dUDP. dUDP + Thioredoxin disulfide + H2O <=> Thioredoxin + UDP (R02018, EC 1.17.4.1). Catalysed by ribonucleoside-diphosphate reductase alpha chain: nrdE, nrdA; ribonucleoside-diphosphate reductase beta chain: nrdF, nrdB.
(8) dUDP <=> dUTP. ATP + dUDP <=> ADP + dUTP (R02331, EC 2.7.4.6). Catalysed by nucleoside-diphosphate kinase: ndk.

Gluconeogenesis, oxaloacetate => fructose-6P (module M00003, complete in this genome):
(1) Oxaloacetate <=> Phosphoenolpyruvate. ATP + Oxaloacetate <=> ADP + Phosphoenolpyruvate + CO2 (R00341, EC 4.1.1.49). Catalysed by phosphoenolpyruvate carboxykinase (ATP): pckA (N0H69_00925).
(2) Phosphoenolpyruvate <=> 2-Phospho-D-glycerate. Reaction R00658 (eno), as in step 9 of module M00001.
(3) 2-Phospho-D-glycerate <=> 3-Phospho-D-glycerate. Reaction R01518 (gpmA, gpmM, gpmB), as in step 8 of module M00001.
(4) 3-Phospho-D-glycerate <=> 3-Phospho-D-glyceroyl phosphate. Reaction R01512 (pgk), as in step 7 of module M00001.
(5) 3-Phospho-D-glyceroyl phosphate <=> D-Glyceraldehyde 3-phosphate. Reaction R01061 (gapA, gap), as in step 6 of module M00001.
(6) D-Glyceraldehyde 3-phosphate <=> Glycerone phosphate. Reaction R01015 (tpiA), as in step 5 of module M00001.
(7) Glycerone phosphate + D-Glyceraldehyde 3-phosphate <=> D-Fructose 1,6-bisphosphate. Reaction R01068 (fbaA), as in step 4 of module M00001.
(8) D-Fructose 1,6-bisphosphate <=> D-Fructose 6-phosphate. D-Fructose 1,6-bisphosphate + H2O <=> D-Fructose 6-phosphate + Orthophosphate (R00762, EC 3.1.3.11). Catalysed by fructose-1,6-bisphosphatase II: glpX (N0H69_21440); fructose-1,6-bisphosphatase I: fbp (N0H69_02165).

Siroheme biosynthesis, glutamyl-tRNA => siroheme (module M00846, complete in this genome):
(1) L-Glutamyl-tRNA(Glu) <=> (S)-4-Amino-5-oxopentanoate. Reaction R04109 (hemA), as in step 2 of module M00121.
(2) (S)-4-Amino-5-oxopentanoate <=> 5-Aminolevulinate. Reaction R02272 (hemL), as in step 3 of module M00121.
(3) 5-Aminolevulinate <=> Porphobilinogen. Reaction R00036 (hemB), as in step 4 of module M00121.
(4) Porphobilinogen <=> Hydroxymethylbilane. Reaction R00084 (hemC), as in step 5 of module M00121.
(5) Hydroxymethylbilane <=> Uroporphyrinogen III. Reaction R03165 (hemD), as in step 6 of module M00121.
(6) Uroporphyrinogen III <=> Precorrin 2. 2 S-Adenosyl-L-methionine + Uroporphyrinogen III <=> 2 S-Adenosyl-L-homocysteine + Precorrin 2 (R03194, EC 2.1.1.107). Catalysed by uroporphyrin-III C-methyltransferase / precorrin-2 dehydrogenase / sirohydrochlorin ferrochelatase: cysG (N0H69_01020), cysG (N0H69_04030); uroporphyrin-III C-methyltransferase: cobA (N0H69_09515), cobA (N0H69_17180); uroporphyrin-III C-methyltransferase: hemX (N0H69_20990).
(7) Precorrin 2 <=> Sirohydrochlorin. Precorrin 2 + NAD+ <=> Sirohydrochlorin + NADH + H+ (R03947, EC 1.3.1.76). Catalysed by uroporphyrin-III C-methyltransferase / precorrin-2 dehydrogenase / sirohydrochlorin ferrochelatase: cysG.
(8) Sirohydrochlorin <=> Siroheme. Siroheme + 2 H+ <=> Fe2+ + Sirohydrochlorin (R02864, EC 4.99.1.4). Catalysed by uroporphyrin-III C-methyltransferase / precorrin-2 dehydrogenase / sirohydrochlorin ferrochelatase: cysG.

Ubiquinone biosynthesis, O2-independent, prokaryotes, chorismate (+ polyprenyl-PP) => ubiquinol (module M00989, complete in this genome):
(1) Chorismate <=> 4-Hydroxybenzoate. Reaction R01302 (ubiC), as in step 1 of module M00117.
(2) 4-Hydroxybenzoate + all-trans-Polyprenyl diphosphate <=> 4-Hydroxy-3-polyprenylbenzoate. Reaction R05000 (ubiA), as in step 2 of module M00117.
(3) 4-Hydroxy-3-polyprenylbenzoate <=> 2-Polyprenylphenol. Reaction R04985 (ubiD, N0H69_10100), as in step 3 of module M00117.
(4) 2-Polyprenylphenol <=> 2-Polyprenyl-6-hydroxyphenol. 2-Polyprenylphenol + Prephenate + Acceptor <=> 2-Polyprenyl-6-hydroxyphenol + Phenylpyruvate + CO2 + Reduced acceptor (R13439, EC 1.97.1.15). Catalysed by 2-(all-trans-polyprenyl)phenol 6-hydroxylase (prephenate) UbiU: N0H69_02360; 2-(all-trans-polyprenyl)phenol 6-hydroxylase (prephenate) UbiV: N0H69_02355.
(5) 2-Polyprenyl-6-hydroxyphenol <=> 2-Polyprenyl-6-methoxyphenol. Reaction R08769 (ubiG), as in step 5 of module M00117.
(6) 2-Polyprenyl-6-methoxyphenol <=> 2-Methoxy-6-all-trans-polyprenyl-1,4-benzoquinol. 2-Polyprenyl-6-methoxyphenol + Prephenate + Acceptor <=> 2-Methoxy-6-all-trans-polyprenyl-1,4-benzoquinol + Phenylpyruvate + CO2 + Reduced acceptor (R13440, EC 1.97.1.15). Catalysed by 2-(all-trans-polyprenyl)phenol 6-hydroxylase (prephenate) UbiU: N0H69_02360; 2-(all-trans-polyprenyl)phenol 6-hydroxylase (prephenate) UbiV: N0H69_02355.
(7) 2-Methoxy-6-all-trans-polyprenyl-1,4-benzoquinol <=> 5-Methoxy-2-methyl-3-(all-trans-polyprenyl)benzene-1,4-diol. Reaction R09737 (ubiE), as in step 7 of module M00117.
(8) 5-Methoxy-2-methyl-3-(all-trans-polyprenyl)benzene-1,4-diol <=> 3-Demethylubiquinol. 5-Methoxy-2-methyl-3-(all-trans-polyprenyl)benzene-1,4-diol + Prephenate + Acceptor <=> 3-Demethylubiquinol + Phenylpyruvate + CO2 + Reduced acceptor (R13441, EC 1.97.1.15). Catalysed by 2-(all-trans-polyprenyl)phenol 6-hydroxylase (prephenate) UbiU: N0H69_02360; 2-(all-trans-polyprenyl)phenol 6-hydroxylase (prephenate) UbiV: N0H69_02355.
(9) 3-Demethylubiquinol <=> Ubiquinol. Reaction R12657 (ubiG), as in step 9 of module M00117.

PreQ1 biosynthesis, GTP => 7-Aminomethyl-7-deazaguanine (module M00988, complete in this genome):
(1) GTP <=> Formamidopyrimidine nucleoside triphosphate. Reaction R00428 (folE), as in step 1 of module M00126.
(2) Formamidopyrimidine nucleoside triphosphate <=> 2,5-Diaminopyrimidine nucleoside triphosphate. Reaction R05046 (folE), as in step 2 of module M00126.
(3) 2,5-Diaminopyrimidine nucleoside triphosphate <=> 2,5-Diamino-6-(5'-triphosphoryl-3',4'-trihydroxy-2'-oxopentyl)-amino-4-oxopyrimidine. Reaction R05048 (folE), as in step 3 of module M00126.
(4) 2,5-Diamino-6-(5'-triphosphoryl-3',4'-trihydroxy-2'-oxopentyl)-amino-4-oxopyrimidine <=> 7,8-Dihydroneopterin 3'-triphosphate. Reaction R04639 (folE), as in step 4 of module M00126.
(5) 7,8-Dihydroneopterin 3'-triphosphate <=> 6-Carboxy-5,6,7,8-tetrahydropterin. 7,8-Dihydroneopterin 3'-triphosphate + H2O <=> 6-Carboxy-5,6,7,8-tetrahydropterin + Acetaldehyde + Triphosphate (R09959, EC 4.1.2.50). Catalysed by 6-pyruvoyltetrahydropterin/6-carboxytetrahydropterin synthase: queD (N0H69_04005).
(6) 6-Carboxy-5,6,7,8-tetrahydropterin <=> 7-Carboxy-7-carbaguanine. 6-Carboxy-5,6,7,8-tetrahydropterin <=> 7-Carboxy-7-carbaguanine + Ammonia (R10002, EC 4.3.99.3). Catalysed by 7-carboxy-7-deazaguanine synthase: queE (N0H69_04000).
(7) 7-Carboxy-7-carbaguanine <=> 7-Cyano-7-carbaguanine. 2 ATP + Ammonia + 7-Carboxy-7-carbaguanine <=> 2 AMP + 2 Diphosphate + 7-Cyano-7-carbaguanine (R09978, EC 6.3.4.20). Catalysed by 7-cyano-7-deazaguanine synthase: queC (N0H69_19690).
(8) 7-Cyano-7-carbaguanine <=> 7-Aminomethyl-7-carbaguanine. 7-Aminomethyl-7-carbaguanine + 2 NADP+ <=> 7-Cyano-7-carbaguanine + 2 NADPH + 2 H+ (R07605, EC 1.7.1.13). Catalysed by 7-cyano-7-deazaguanine reductase: queF (N0H69_07805).

Shikimate pathway, phosphoenolpyruvate + erythrose-4P => chorismate (module M00022, complete in this genome):
(1) Phosphoenolpyruvate + D-Erythrose 4-phosphate <=> 2-Dehydro-3-deoxy-D-arabino-heptonate 7-phosphate. Phosphoenolpyruvate + D-Erythrose 4-phosphate + H2O <=> 2-Dehydro-3-deoxy-D-arabino-heptonate 7-phosphate + Orthophosphate (R01826, EC 2.5.1.54). Catalysed by 3-deoxy-7-phosphoheptulonate synthase: N0H69_04735, N0H69_13385, aroG (N0H69_18145).
(2) 2-Dehydro-3-deoxy-D-arabino-heptonate 7-phosphate <=> 3-Dehydroquinate. 2-Dehydro-3-deoxy-D-arabino-heptonate 7-phosphate <=> 3-Dehydroquinate + Orthophosphate (R03083, EC 4.2.3.4). Catalysed by 3-dehydroquinate synthase: aroB (N0H69_00990).
(3) 3-Dehydroquinate <=> 3-Dehydroshikimate. 3-Dehydroquinate <=> 3-Dehydroshikimate + H2O (R03084, EC 4.2.1.10). Catalysed by 3-dehydroquinate dehydratase I: aroD (N0H69_15545); 3-dehydroquinate dehydratase II: aroQ (N0H69_05115).
(4) 3-Dehydroshikimate <=> Shikimate. Shikimate + NADP+ <=> 3-Dehydroshikimate + NADPH + H+ (R02413, EC 1.1.1.25, 1.1.1.282). Catalysed by shikimate dehydrogenase: aroE (N0H69_01445), N0H69_11940; quinate/shikimate dehydrogenase: ydiB (N0H69_15550).
(5) Shikimate <=> Shikimate 3-phosphate. ATP + Shikimate <=> ADP + Shikimate 3-phosphate (R02412, EC 2.7.1.71). Catalysed by shikimate kinase: aroK (N0H69_00985), aroL (N0H69_19980).
(6) Shikimate 3-phosphate <=> 5-O-(1-Carboxyvinyl)-3-phosphoshikimate. Phosphoenolpyruvate + Shikimate 3-phosphate <=> Orthophosphate + 5-O-(1-Carboxyvinyl)-3-phosphoshikimate (R03460, EC 2.5.1.19). Catalysed by 3-phosphoshikimate 1-carboxyvinyltransferase: aroA (N0H69_11210).
(7) 5-O-(1-Carboxyvinyl)-3-phosphoshikimate <=> Chorismate. 5-O-(1-Carboxyvinyl)-3-phosphoshikimate <=> Chorismate + Orthophosphate (R01714, EC 4.2.3.5). Catalysed by chorismate synthase: aroC (N0H69_09925).

Pyridoxal phosphate biosynthesis, erythrose-4P => pyridoxal-P (module M00124, complete in this genome):
(1) D-Erythrose 4-phosphate <=> 4-Phospho-D-erythronate. D-Erythrose 4-phosphate + NAD+ + H2O <=> 4-Phospho-D-erythronate + NADH + H+ (R01825, EC 1.2.1.72). Catalysed by D-erythrose 4-phosphate dehydrogenase: epd (N0H69_07260).
(2) 4-Phospho-D-erythronate <=> 2-Oxo-3-hydroxy-4-phosphobutanoate. 4-Phospho-D-erythronate + NAD+ <=> 2-Oxo-3-hydroxy-4-phosphobutanoate + NADH + H+ (R04210, EC 1.1.1.290). Catalysed by erythronate-4-phosphate dehydrogenase: pdxB (N0H69_10055).
(3) 2-Oxo-3-hydroxy-4-phosphobutanoate <=> O-Phospho-4-hydroxy-L-threonine. O-Phospho-4-hydroxy-L-threonine + 2-Oxoglutarate <=> 2-Oxo-3-hydroxy-4-phosphobutanoate + L-Glutamate (R05085, EC 2.6.1.52). Catalysed by phosphoserine aminotransferase: serC (N0H69_11205).
(4) O-Phospho-4-hydroxy-L-threonine <=> 2-Amino-3-oxo-4-phosphonooxybutyrate. O-Phospho-4-hydroxy-L-threonine + NAD+ <=> 2-Amino-3-oxo-4-phosphonooxybutyrate + NADH + H+ (R05681, EC 1.1.1.262). Catalysed by 4-hydroxythreonine-4-phosphate dehydrogenase: pdxA (N0H69_03435).
(5) 2-Amino-3-oxo-4-phosphonooxybutyrate <=> 3-Amino-2-oxopropyl phosphate. 2-Amino-3-oxo-4-phosphonooxybutyrate <=> 3-Amino-2-oxopropyl phosphate + CO2 (R07406, EC 1.1.1.262). Catalysed by 4-hydroxythreonine-4-phosphate dehydrogenase: pdxA.
(6) 3-Amino-2-oxopropyl phosphate <=> Pyridoxine phosphate. 3-Amino-2-oxopropyl phosphate + 1-Deoxy-D-xylulose 5-phosphate <=> Pyridoxine phosphate + Orthophosphate + 2 H2O (R05838, EC 2.6.99.2). Catalysed by pyridoxine 5-phosphate synthase: pdxJ (N0H69_08575).
(7) Pyridoxine phosphate <=> Pyridoxal phosphate. Pyridoxine phosphate + Oxygen <=> Hydrogen peroxide + Pyridoxal phosphate (R00278, EC 1.4.3.5). Catalysed by pyridoxamine 5'-phosphate oxidase: pdxH (N0H69_13605).

UDP-MurNAc biosynthesis, Fru-6P => UDP-MurNAc (module M00995, complete in this genome):
(1) D-Fructose 6-phosphate <=> D-Glucosamine 6-phosphate. L-Glutamine + D-Fructose 6-phosphate <=> L-Glutamate + D-Glucosamine 6-phosphate (R00768, EC 2.6.1.16). Catalysed by glutamine---fructose-6-phosphate transaminase (isomerizing): glmS (N0H69_22035).
(2) D-Glucosamine 6-phosphate <=> alpha-D-Glucosamine 1-phosphate. alpha-D-Glucosamine 1-phosphate <=> D-Glucosamine 6-phosphate (R02060, EC 5.4.2.10). Catalysed by phosphoglucosamine mutase: glmM (N0H69_02270).
(3) alpha-D-Glucosamine 1-phosphate <=> N-Acetyl-alpha-D-glucosamine 1-phosphate. Acetyl-CoA + alpha-D-Glucosamine 1-phosphate <=> CoA + N-Acetyl-alpha-D-glucosamine 1-phosphate (R05332, EC 2.3.1.157). Catalysed by bifunctional UDP-N-acetylglucosamine pyrophosphorylase / glucosamine-1-phosphate N-acetyltransferase: glmU (N0H69_22030).
(4) N-Acetyl-alpha-D-glucosamine 1-phosphate <=> UDP-N-acetyl-alpha-D-glucosamine. UTP + N-Acetyl-alpha-D-glucosamine 1-phosphate <=> Diphosphate + UDP-N-acetyl-alpha-D-glucosamine (R00416, EC 2.7.7.23). Catalysed by bifunctional UDP-N-acetylglucosamine pyrophosphorylase / glucosamine-1-phosphate N-acetyltransferase: glmU.
(5) UDP-N-acetyl-alpha-D-glucosamine <=> UDP-N-acetyl-3-(1-carboxyvinyl)-D-glucosamine. Phosphoenolpyruvate + UDP-N-acetyl-alpha-D-glucosamine <=> UDP-N-acetyl-3-(1-carboxyvinyl)-D-glucosamine + Orthophosphate (R00660, EC 2.5.1.7). Catalysed by UDP-N-acetylglucosamine 1-carboxyvinyltransferase: murA (N0H69_05440).
(6) UDP-N-acetyl-3-(1-carboxyvinyl)-D-glucosamine <=> UDP-N-acetylmuramate. UDP-N-acetylmuramate + NAD+ <=> UDP-N-acetyl-3-(1-carboxyvinyl)-D-glucosamine + NADH + H+ (R03191, EC 1.3.1.98). Catalysed by UDP-N-acetylmuramate dehydrogenase: murB (N0H69_20525). Alternatively: UDP-N-acetylmuramate + NADP+ <=> UDP-N-acetyl-3-(1-carboxyvinyl)-D-glucosamine + NADPH + H+ (R03192, EC 1.3.1.98). Catalysed by UDP-N-acetylmuramate dehydrogenase: murB.

De novo pyrimidine biosynthesis, glutamine (+ PRPP) => UMP (module M00051, complete in this genome):
(1) L-Glutamine <=> Carbamoyl phosphate. 2 ATP + L-Glutamine + HCO3- + H2O <=> 2 ADP + Orthophosphate + L-Glutamate + Carbamoyl phosphate (R00575, EC 6.3.5.5). Catalysed by carbamoyl-phosphate synthase large subunit: carB (N0H69_03390); carbamoyl-phosphate synthase small subunit: carA (N0H69_03385).
(2) Carbamoyl phosphate <=> N-Carbamoyl-L-aspartate. Carbamoyl phosphate + L-Aspartate <=> Orthophosphate + N-Carbamoyl-L-aspartate (R01397, EC 2.1.3.2). Catalysed by aspartate carbamoyltransferase catalytic subunit: pyrB (N0H69_05350); aspartate carbamoyltransferase regulatory subunit: pyrI (N0H69_05345).
